# Cardiolipin Biosynthesis CL(i-13:0/a-15:0/18:2(9Z,11Z)/23:0) (SMP0416950)

Organism: Mus musculus
Category: Metabolite Pathway / Metabolic

## Summary
Cardiolipin (CL) is an important component of the inner mitochondrial membrane where it constitutes about 20% of the total lipid composition. It is essential for the optimal function of numerous enzymes that are involved in mitochondrial energy metabolism (Wikipedia). Cardiolipin biosynthesis occurs mainly in the mitochondria, but there also exists an alternative synthesis route for CDP-diacylglycerol that takes place in the endoplasmic reticulum. This second route may supplement this pathway. All membrane-localized enzymes are coloured dark green in the image. First, dihydroxyacetone phosphate (or glycerone phosphate) from glycolysis is used by the cytosolic enzyme glycerol-3-phosphate dehydrogenase [NAD(+)] to synthesize sn-glycerol 3-phosphate. Second, the mitochondrial outer membrane enzyme glycerol-3-phosphate acyltransferase esterifies an acyl-group to the sn-1 position of sn-glycerol 3-phosphate to form 1-acyl-sn-glycerol 3-phosphate (lysophosphatidic acid or LPA). Third, the enzyme 1-acyl-sn-glycerol-3-phosphate acyltransferase converts LPA into phosphatidic acid (PA or 1,2-diacyl-sn-glycerol 3-phosphate) by esterifying an acyl-group to the sn-2 position of the glycerol backbone. PA is then transferred to the inner mitochondrial membrane to continue cardiolipin synthesis. Fourth, magnesium-dependent phosphatidate cytidylyltransferase catalyzes the conversion of PA into CDP-diacylglycerol. Fifth, CDP-diacylglycerol--glycerol-3-phosphate 3-phosphatidyltransferase synthesizes phosphatidylglycerophosphate (PGP). Sixth, phosphatidylglycerophosphatase and protein-tyrosine phosphatase dephosphorylates PGP to form phosphatidylglycerol (PG). Last, cardiolipin synthase catalyzes the synthesis of cardiolipin by transferring a phosphatidyl group from a second CDP-diacylglycerol to PG. It requires a divalent metal cation cofactor.

## References
PMID 3027100, PMID 3755721, PMID 3015943, PMID 1721057, PMID 16682971, PMID 16141072